Cardiolipin Biosynthesis CL(18:2(9Z,12Z)/16:0/18:4(6Z,9Z,12Z,15Z)/20:4(5Z,8Z,11Z,14Z)) (SMP0294571, PW300199)

Organism: Mus musculus
Category: Metabolite Pathway / Metabolic
Propagated by homology from PW218611

Description
Cardiolipin (CL) is an important component of the inner mitochondrial membrane where it constitutes about 20% of the total lipid composition. It is essential for the optimal function of numerous enzymes that are involved in mitochondrial energy metabolism (Wikipedia). Cardiolipin biosynthesis occurs mainly in the mitochondria, but there also exists an alternative synthesis route for CDP-diacylglycerol that takes place in the endoplasmic reticulum. This second route may supplement this pathway. All membrane-localized enzymes are coloured dark green in the image. First, dihydroxyacetone phosphate (or glycerone phosphate) from glycolysis is used by the cytosolic enzyme glycerol-3-phosphate dehydrogenase [NAD(+)] to synthesize sn-glycerol 3-phosphate. Second, the mitochondrial outer membrane enzyme glycerol-3-phosphate acyltransferase esterifies an acyl-group to the sn-1 position of sn-glycerol 3-phosphate to form 1-acyl-sn-glycerol 3-phosphate (lysophosphatidic acid or LPA). Third, the enzyme 1-acyl-sn-glycerol-3-phosphate acyltransferase converts LPA into phosphatidic acid (PA or 1,2-diacyl-sn-glycerol 3-phosphate) by esterifying an acyl-group to the sn-2 position of the glycerol backbone. PA is then transferred to the inner mitochondrial membrane to continue cardiolipin synthesis. Fourth, magnesium-dependent phosphatidate cytidylyltransferase catalyzes the conversion of PA into CDP-diacylglycerol. Fifth, CDP-diacylglycerol--glycerol-3-phosphate 3-phosphatidyltransferase synthesizes phosphatidylglycerophosphate (PGP). Sixth, phosphatidylglycerophosphatase and protein-tyrosine phosphatase dephosphorylates PGP to form phosphatidylglycerol (PG). Last, cardiolipin synthase catalyzes the synthesis of cardiolipin by transferring a phosphatidyl group from a second CDP-diacylglycerol to PG. It requires a divalent metal cation cofactor.

Proteins
Glycerol-3-phosphate dehydrogenase [NAD(+)], cytoplasmic (Gpd1, P13707); Glycerol-3-phosphate dehydrogenase [NAD(+)], cytoplasmic (Gpd1, Q5DTS5); 1-Acyl-sn-glycerol-3-phosphate acyltransferase epsilon (Agpat5, Q9D1E8); 1-acyl-sn-glycerol-3-phosphate acyltransferase epsilon (Agpat5, Q8CGN6); Phosphatidate cytidylyltransferase 2 (Cds2, Q99L43); Phosphatidate cytidylyltransferase 2 (Cds2, Q6NSU1); CDP-diacylglycerol--glycerol-3-phosphate 3-phosphatidyltransferase, mitochondrial (Pgs1, Q8BHF7); CDP-diacylglycerol--glycerol-3-phosphate 3-phosphatidyltransferase, mitochondrial (Pgs1, Q8R4R7); Phosphatidylglycerophosphatase and protein-tyrosine phosphatase 1 (Ptpmt1, Q66GT5); Phosphatidylglycerophosphatase and protein-tyrosine phosphatase 1 (Ptpmt1, Q9D622); Glycerol-3-phosphate acyltransferase; Cardiolipin synthase

Genes in the diagram
Gpam, Crls1

Metabolites
CDP-DG(18:2(9Z,12Z)/16:0); Coenzyme A; Cytidine monophosphate; Cytidine triphosphate; Dihydroxyacetone phosphate; Glycerol 3-phosphate; Hydrogen Ion; Linoleoyl-CoA; LysoPA(18:2(9Z,12Z)/0:0); NAD; NADH; PA(18:2(9Z,12Z)/16:0); PG(16:0/16:0); PGP(18:2(9Z,12Z)/16:0); Phosphate; Pyrophosphate; Water

Reactions among these elements
1. Cytidine triphosphate + PA(18:2(9Z,12Z)/16:0) => Pyrophosphate + CDP-DG(18:2(9Z,12Z)/16:0); catalysed by Phosphatidate cytidylyltransferase 2 (Cds2)
2. Dihydroxyacetone phosphate + NADH => Glycerol 3-phosphate + NAD; catalysed by Glycerol-3-phosphate dehydrogenase [NAD(+)], cytoplasmic (Gpd1)
3. CDP-DG(18:2(9Z,12Z)/16:0) + Glycerol 3-phosphate => PGP(18:2(9Z,12Z)/16:0) + Cytidine monophosphate; catalysed by CDP-diacylglycerol--glycerol-3-phosphate 3-phosphatidyltransferase, mitochondrial (Pgs1)
4. Linoleoyl-CoA + Glycerol 3-phosphate => Coenzyme A + LysoPA(18:2(9Z,12Z)/0:0); catalysed by Glycerol-3-phosphate acyltransferase (Gpam), glycerol-3-phosphate acyltransferase

References
PMID 3027100, PMID 3755721, PMID 3015943, PMID 1721057, PMID 16682971, PMID 16141072